Cardiolipin Biosynthesis CL(a-13:0/a-13:0/i-12:0/i-15:0)[rac] (SMP0356273)

Organism: Homo sapiens
Category: Metabolite Pathway / Metabolic

Description
Cardiolipin (CL) is an important component of the inner mitochondrial membrane where it constitutes about 20% of the total lipid composition. It is essential for the optimal function of numerous enzymes that are involved in mitochondrial energy metabolism (Wikipedia). Cardiolipin biosynthesis occurs mainly in the mitochondria, but there also exists an alternative synthesis route for CDP-diacylglycerol that takes place in the endoplasmic reticulum. This second route may supplement this pathway. All membrane-localized enzymes are coloured dark green in the image. First, dihydroxyacetone phosphate (or glycerone phosphate) from glycolysis is used by the cytosolic enzyme glycerol-3-phosphate dehydrogenase [NAD(+)] to synthesize sn-glycerol 3-phosphate. Second, the mitochondrial outer membrane enzyme glycerol-3-phosphate acyltransferase esterifies an acyl-group to the sn-1 position of sn-glycerol 3-phosphate to form 1-acyl-sn-glycerol 3-phosphate (lysophosphatidic acid or LPA). Third, the enzyme 1-acyl-sn-glycerol-3-phosphate acyltransferase converts LPA into phosphatidic acid (PA or 1,2-diacyl-sn-glycerol 3-phosphate) by esterifying an acyl-group to the sn-2 position of the glycerol backbone. PA is then transferred to the inner mitochondrial membrane to continue cardiolipin synthesis. Fourth, magnesium-dependent phosphatidate cytidylyltransferase catalyzes the conversion of PA into CDP-diacylglycerol. Fifth, CDP-diacylglycerol--glycerol-3-phosphate 3-phosphatidyltransferase synthesizes phosphatidylglycerophosphate (PGP). Sixth, phosphatidylglycerophosphatase and protein-tyrosine phosphatase dephosphorylates PGP to form phosphatidylglycerol (PG). Last, cardiolipin synthase catalyzes the synthesis of cardiolipin by transferring a phosphatidyl group from a second CDP-diacylglycerol to PG. It requires a divalent metal cation cofactor.

Reactions among these elements
1. Dihydroxyacetone phosphate + NADH => Glycerol 3-phosphate + NAD; catalysed by Glycerol-3-phosphate dehydrogenase [NAD(+)], cytoplasmic (GPD1)
2. Anteisotridecanoyl-CoA + Glycerol 3-phosphate => Coenzyme A + LysoPA(a-13:0/0:0); catalysed by Glycerol-3-phosphate acyltransferase (GPAM)
3. LysoPA(a-13:0/0:0) + Anteisotridecanoyl-CoA => PA(a-13:0/a-13:0) + Coenzyme A; catalysed by 1-Acyl-sn-glycerol-3-phosphate acyltransferase epsilon (AGPAT5)
4. Cytidine triphosphate + PA(a-13:0/a-13:0) => Pyrophosphate + CDP-DG(a-13:0/a-13:0); catalysed by Phosphatidate cytidylyltransferase 2 (CDS2)
5. CDP-DG(a-13:0/a-13:0) + Glycerol 3-phosphate => PGP(a-13:0/a-13:0) + Cytidine monophosphate; catalysed by CDP-diacylglycerol--glycerol-3-phosphate 3-phosphatidyltransferase, mitochondrial (PGS1)

Proteins
Glycerol-3-phosphate dehydrogenase [NAD(+)], cytoplasmic (GPD1, P21695); 1-Acyl-sn-glycerol-3-phosphate acyltransferase epsilon (AGPAT5, Q9NUQ2); Phosphatidate cytidylyltransferase 2 (CDS2, O95674); CDP-diacylglycerol--glycerol-3-phosphate 3-phosphatidyltransferase, mitochondrial (PGS1, Q32NB8); Phosphatidylglycerophosphatase and protein-tyrosine phosphatase 1 (PTPMT1, Q8WUK0); Cardiolipin synthase (CRLS1, Q9UJA2); Glycerol-3-phosphate acyltransferase

Genes in the diagram
GPAM

Metabolites
Anteisotridecanoyl-CoA; CDP-DG(a-13:0/a-13:0); CDP-DG(i-12:0/i-15:0); Coenzyme A; Cytidine monophosphate; Cytidine triphosphate; Dihydroxyacetone phosphate; Glycerol 3-phosphate; Hydrogen Ion; LysoPA(a-13:0/0:0); NAD; NADH; PA(a-13:0/a-13:0); PG(16:0/16:0); PGP(a-13:0/a-13:0); Phosphate; Pyrophosphate; Water

References
PMID 16678169, PMID 21173190, PMID 22409430, PMID 18238778, PMID 16460752, PMID 24549054, PMID 7772607, PMID 14702039, PMID 17974005